Pathway: Arginine and proline metabolism - Burkholderia thailandensis 2002721643
KEGG pathway bthl00330
Organism: Burkholderia thailandensis 2002721643 (Prokaryotes > Bacteria > Betaproteobacteria > Burkholderia)
The steps and any description are KEGG's general ones. This genome's genes are matched to them by orthology.
Class: Metabolism > Amino acid metabolism

## Arginine succinyltransferase pathway, arginine => glutamate (module M00879, complete in this genome)
1. L-Arginine => N2-Succinyl-L-arginine. Succinyl-CoA + L-Arginine <=> CoA + N2-Succinyl-L-arginine (R00832, EC 2.3.1.109). Catalysed by arginine N-succinyltransferase: aruF (BG87_1680), astA (BG87_1681).
2. N2-Succinyl-L-arginine => N2-Succinyl-L-ornithine. N2-Succinyl-L-arginine + 2 H2O <=> N2-Succinyl-L-ornithine + CO2 + 2 Ammonia (R04189, EC 3.5.3.23). Catalysed by succinylarginine dihydrolase: astB (BG87_1683).
3. N2-Succinyl-L-ornithine => N-Succinyl-L-glutamate 5-semialdehyde. N2-Succinyl-L-ornithine + 2-Oxoglutarate <=> N-Succinyl-L-glutamate 5-semialdehyde + L-Glutamate (R04217, EC 2.6.1.81). Catalysed by succinylornithine aminotransferase: astC (BG87_1679).
4. N-Succinyl-L-glutamate 5-semialdehyde => N-Succinyl-L-glutamate. N-Succinyl-L-glutamate 5-semialdehyde + NAD+ + H2O <=> N-Succinyl-L-glutamate + NADH + H+ (R05049, EC 1.2.1.71). Catalysed by succinylglutamic semialdehyde dehydrogenase: astD (BG87_1682).
5. N-Succinyl-L-glutamate => L-Glutamate. N-Succinyl-L-glutamate + H2O <=> L-Glutamate + Succinate (R00411, EC 3.5.1.96). Catalysed by succinylglutamate desuccinylase: astE (BG87_1684).

## Proline biosynthesis, glutamate => proline (module M00015, complete in this genome)
1. L-Glutamate => L-Glutamyl 5-phosphate. ATP + L-Glutamate <=> ADP + L-Glutamyl 5-phosphate (R00239, EC 2.7.2.11). Catalysed by glutamate 5-kinase: proB (BG87_1037).
2. L-Glutamyl 5-phosphate => L-Glutamate 5-semialdehyde. L-Glutamate 5-semialdehyde + Orthophosphate + NADP+ <=> L-Glutamyl 5-phosphate + NADPH + H+ (R03313, EC 1.2.1.41). Catalysed by glutamate-5-semialdehyde dehydrogenase: proA (BG87_1104).
3. L-Glutamate 5-semialdehyde <=> (S)-1-Pyrroline-5-carboxylate. L-Glutamate 5-semialdehyde <=> (S)-1-Pyrroline-5-carboxylate + H2O (R03314). Non-enzymatic.
4. (S)-1-Pyrroline-5-carboxylate <=> L-Proline. L-Proline + NADP+ <=> (S)-1-Pyrroline-5-carboxylate + NADPH + H+ (R01251, EC 1.5.1.2). Catalysed by pyrroline-5-carboxylate reductase: proC (BG87_1176).

## Proline degradation, proline => glutamate (module M00970, complete in this genome)
1. L-Proline => (S)-1-Pyrroline-5-carboxylate. L-Proline + Quinone <=> (S)-1-Pyrroline-5-carboxylate + Hydroquinone (R01253, EC 1.5.5.2). Catalysed by proline dehydrogenase: BG87_1254; RHH-type transcriptional regulator, proline utilization regulon repressor / proline dehydrogenase / delta 1-pyrroline-5-carboxylate dehydrogenase: BG87_586.
2. (S)-1-Pyrroline-5-carboxylate <=> L-Glutamate 5-semialdehyde. L-Glutamate 5-semialdehyde <=> (S)-1-Pyrroline-5-carboxylate + H2O (R03314). Non-enzymatic.
3. L-Glutamate 5-semialdehyde => L-Glutamate. L-Glutamate 5-semialdehyde + NADP+ + H2O <=> L-Glutamate + NADPH + H+ (R13148, EC 1.2.1.88). Catalysed by RHH-type transcriptional regulator, proline utilization regulon repressor / proline dehydrogenase / delta 1-pyrroline-5-carboxylate dehydrogenase: BG87_586.

## Polyamine biosynthesis, arginine => agmatine => putrescine => spermidine (module M00133, partly present)
1. L-Arginine => Agmatine. L-Arginine <=> Agmatine + CO2 (R00566, EC 4.1.1.19). Catalysed by arginine decarboxylase: BG87_3037.
2. Agmatine => Putrescine. Agmatine + H2O <=> Putrescine + Urea (R01157, EC 3.5.3.11). Catalysed by agmatinase: speB (BG87_4681).
3. New starting compound: S-Adenosyl-L-methionine => S-Adenosylmethioninamine. Reaction R00178. No gene is listed for this step.
4. S-Adenosylmethioninamine + Putrescine => Spermidine. S-Adenosylmethioninamine + Putrescine <=> 5'-Methylthioadenosine + Spermidine (R01920, EC 2.5.1.16). Catalysed by spermidine synthase: BG87_1085, BG87_3998.

## GABA biosynthesis, prokaryotes, putrescine => GABA (module M00136, partly present)
1. Putrescine => gamma-L-Glutamylputrescine. Reaction R07414. No gene is listed for this step.
2. gamma-L-Glutamylputrescine => gamma-Glutamyl-gamma-aminobutyraldehyde. gamma-L-Glutamylputrescine + H2O + Oxygen <=> gamma-Glutamyl-gamma-aminobutyraldehyde + Ammonia + Hydrogen peroxide (R07415, EC 1.4.3.-). Catalysed by gamma-glutamylputrescine oxidase: BG87_3637, BG87_4694.
3. gamma-Glutamyl-gamma-aminobutyraldehyde => 4-(L-gamma-Glutamylamino)butanoate. gamma-Glutamyl-gamma-aminobutyraldehyde + NAD+ + H2O <=> 4-(L-gamma-Glutamylamino)butanoate + NADH + H+ (R07417, EC 1.2.1.99). Catalysed by 4-(gamma-glutamylamino)butanal dehydrogenase: BG87_4682. Alternatively: gamma-Glutamyl-gamma-aminobutyraldehyde + NADP+ + H2O <=> 4-(L-gamma-Glutamylamino)butanoate + NADPH + H+ (R07418, EC 1.2.1.99). Catalysed by 4-(gamma-glutamylamino)butanal dehydrogenase: BG87_4682.
4. 4-(L-gamma-Glutamylamino)butanoate => 4-Aminobutanoate. Reaction R07419. No gene is listed for this step.

## Further reactions
- N4-Acetylaminobutanal => 4-Acetamidobutanoate. N4-Acetylaminobutanal + NAD+ + H2O <=> 4-Acetamidobutanoate + NADH + H+ (R05050, EC 1.2.1.3). Catalysed by aldehyde dehydrogenase (NAD+): BG87_2171, BG87_3021.
- (S)-1-Pyrroline-5-carboxylate <=> L-Proline. L-Proline + NAD+ <=> (S)-1-Pyrroline-5-carboxylate + NADH + H+ (R01248, EC 1.5.1.2). Catalysed by pyrroline-5-carboxylate reductase: proC.
- 4-Guanidinobutanamide => 4-Guanidinobutanoate. 4-Guanidinobutanamide + H2O <=> 4-Guanidinobutanoate + Ammonia (R03180, EC 3.5.1.4). Catalysed by amidase: BG87_2860, BG87_5444, BG87_3465, BG87_4220, BG87_4229, BG87_5074, BG87_722.
- 4-Guanidinobutanoate <=> 4-Aminobutanoate. 4-Guanidinobutanoate + H2O <=> 4-Aminobutanoate + Urea (R01990, EC 3.5.3.7). Catalysed by guanidinobutyrase: speB (BG87_3526).
- 4-Aminobutyraldehyde => 4-Aminobutanoate. 4-Aminobutyraldehyde + NADP+ + H2O <=> 4-Aminobutanoate + NADPH + H+ (R01986, EC 1.2.1.3). Catalysed by aldehyde dehydrogenase (NAD+): BG87_2171, BG87_3021.
- 4-Aminobutyraldehyde => 4-Aminobutanoate. 4-Aminobutyraldehyde + NAD+ + H2O <=> 4-Aminobutanoate + NADH + H+ (R02549, EC 1.2.1.19, 1.2.1.3). Catalysed by aldehyde dehydrogenase (NAD+): BG87_2171, BG87_3021; aminobutyraldehyde dehydrogenase: BG87_4829.
- Putrescine => N-Acetylputrescine. Acetyl-CoA + Putrescine <=> CoA + N-Acetylputrescine (R01154, EC 2.3.1.57). Catalysed by diamine N-acetyltransferase: speG (BG87_463).
- Putrescine => 4-Aminobutyraldehyde. Putrescine + Pyruvate <=> 4-Aminobutyraldehyde + L-Alanine (R08714, EC 2.6.1.113). Catalysed by putrescine---pyruvate transaminase: BG87_4687, BG87_1734, BG87_4278.
- Creatinine => N-Methylhydantoin. Creatinine + H2O <=> N-Methylhydantoin + Ammonia (R02922, EC 3.5.4.21). Catalysed by cytosine/creatinine deaminase: BG87_4385.
- L-Glutamate 5-semialdehyde => L-Glutamate. L-Glutamate 5-semialdehyde + NAD+ + H2O <=> L-Glutamate + NADH + H+ (R00245, EC 1.2.1.88). Catalysed by RHH-type transcriptional regulator, proline utilization regulon repressor / proline dehydrogenase / delta 1-pyrroline-5-carboxylate dehydrogenase: BG87_586.
- (S)-1-Pyrroline-5-carboxylate => L-Glutamate. (S)-1-Pyrroline-5-carboxylate + NAD+ + 2 H2O <=> L-Glutamate + NADH + H+ (R00707, EC 1.2.1.88). Catalysed by RHH-type transcriptional regulator, proline utilization regulon repressor / proline dehydrogenase / delta 1-pyrroline-5-carboxylate dehydrogenase: BG87_586.
- L-1-Pyrroline-3-hydroxy-5-carboxylate => Hydroxyproline. Hydroxyproline + NAD+ <=> L-1-Pyrroline-3-hydroxy-5-carboxylate + NADH + H+ (R03291, EC 1.5.1.2). Catalysed by pyrroline-5-carboxylate reductase: proC.
- L-1-Pyrroline-3-hydroxy-5-carboxylate => Hydroxyproline. Hydroxyproline + NADP+ <=> L-1-Pyrroline-3-hydroxy-5-carboxylate + NADPH + H+ (R03293, EC 1.5.1.2). Catalysed by pyrroline-5-carboxylate reductase: proC.
- L-4-Hydroxyglutamate semialdehyde => L-erythro-4-Hydroxyglutamate. L-erythro-4-Hydroxyglutamate + NADH + H+ <=> L-4-Hydroxyglutamate semialdehyde + NAD+ + H2O (R05051, EC 1.2.1.88). Catalysed by RHH-type transcriptional regulator, proline utilization regulon repressor / proline dehydrogenase / delta 1-pyrroline-5-carboxylate dehydrogenase: BG87_586.
- L-erythro-4-Hydroxyglutamate => (4R)-4-Hydroxy-2-oxoglutarate. D-Aspartate + (4R)-4-Hydroxy-2-oxoglutarate <=> Oxaloacetate + L-erythro-4-Hydroxyglutamate (R05053, EC 2.6.1.21). Catalysed by D-alanine transaminase: BG87_161.
- L-1-Pyrroline-3-hydroxy-5-carboxylate => L-erythro-4-Hydroxyglutamate. L-1-Pyrroline-3-hydroxy-5-carboxylate + NAD+ + 2 H2O <=> L-erythro-4-Hydroxyglutamate + NADH + H+ (R04444, EC 1.2.1.88). Catalysed by RHH-type transcriptional regulator, proline utilization regulon repressor / proline dehydrogenase / delta 1-pyrroline-5-carboxylate dehydrogenase: BG87_586.
- L-1-Pyrroline-3-hydroxy-5-carboxylate => L-erythro-4-Hydroxyglutamate. L-1-Pyrroline-3-hydroxy-5-carboxylate + NADP+ + 2 H2O <=> L-erythro-4-Hydroxyglutamate + NADPH + H+ (R04445, EC 1.2.1.88). Catalysed by RHH-type transcriptional regulator, proline utilization regulon repressor / proline dehydrogenase / delta 1-pyrroline-5-carboxylate dehydrogenase: BG87_586.
- 1-Pyrroline-2-carboxylate => L-Proline. L-Proline + NAD+ <=> 1-Pyrroline-2-carboxylate + NADH + H+ (R01246, EC 1.5.1.1). Catalysed by 1-piperideine-2-carboxylate/1-pyrroline-2-carboxylate reductase [NAD(P)H]: BG87_4200.
- 1-Pyrroline-2-carboxylate => L-Proline. L-Proline + NADP+ <=> 1-Pyrroline-2-carboxylate + NADPH + H+ (R01249, EC 1.5.1.1). Catalysed by 1-piperideine-2-carboxylate/1-pyrroline-2-carboxylate reductase [NAD(P)H]: BG87_4200.
- Peptide => L-Proline. Peptide + H2O <=> L-Proline + Peptide (R00135, EC 3.4.11.5). Catalysed by proline iminopeptidase: pip (BG87_4935).

## Compounds on the reference map, across all species
Peptide; S-Adenosyl-L-methionine; Pyruvate; L-Glutamate; Glyoxylate; L-Arginine; L-Ornithine; Urea; Putrescine; L-Proline; Agmatine; Sarcosine; p-Coumaroyl-CoA; Creatine; Spermidine; 4-Aminobutanoate; Feruloyl-CoA; 5-Aminopentanoate; N-Carbamoylputrescine; L-Aspartate 4-semialdehyde; Nitric oxide; 4-Aminobutyraldehyde; Guanidinoacetate; Spermine; D-Proline; Creatinine; Homocarnosine; 1,3-Diaminopropane; 4-Guanidinobutanoate; N-Carbamoylsarcosine; 5-Amino-2-oxopentanoic acid; S-Adenosylmethioninamine; Hydroxyproline; L-Glutamate 5-semialdehyde; N-Acetyl-L-glutamate 5-semialdehyde; Nopaline; Phosphocreatine; N-Methylhydantoin; 4-Guanidinobutanal; N-Acetylputrescine; 4-Acetamidobutanoate; 4-Guanidinobutanamide; Phosphoguanidinoacetate; L-Glutamyl 5-phosphate; N2-Succinyl-L-arginine; Norspermidine; N2-Succinyl-L-ornithine; 1-Pyrroline-2-carboxylate; 5-Guanidino-2-oxopentanoate; (S)-1-Pyrroline-5-carboxylate; Octopine; L-1-Pyrroline-3-hydroxy-5-carboxylate; trans-3-Hydroxy-L-proline; N-Succinyl-L-glutamate; N-Succinyl-L-glutamate 5-semialdehyde; N(omega)-Hydroxyarginine; N4-Acetylaminobutanal; L-4-Hydroxyglutamate semialdehyde; L-Arginine phosphate; (4R)-4-Hydroxy-2-oxoglutarate; L-erythro-4-Hydroxyglutamate; Feruloylputrescine; gamma-L-Glutamylputrescine; gamma-Glutamyl-gamma-aminobutyraldehyde; 4-(L-gamma-Glutamylamino)butanoate; Carboxyspermidine; Carboxynorspermidine; p-Coumaroylputrescine; cis-3-Hydroxy-L-proline

## Modules complete in this genome
- Proline biosynthesis, glutamate => proline (M00015)
- Arginine succinyltransferase pathway, arginine => glutamate (M00879)
- Proline degradation, proline => glutamate (M00970)

## Related pathways
- Citrate cycle (TCA cycle); Arginine biosynthesis; Alanine, aspartate and glutamate metabolism; Glycine, serine and threonine metabolism; Cysteine and methionine metabolism; Lysine degradation; beta-Alanine metabolism; D-Amino acid metabolism; Glutathione metabolism; Glyoxylate and dicarboxylate metabolism; Butanoate metabolism; Pantothenate and CoA biosynthesis
